alpha-Linolenic acid metabolism in Chlamydia trachomatis serovar D (strain D-LC)
Subsystem of Path2Models BMID000000142123, a genome-scale metabolic model of Chlamydia trachomatis serovar D (strain D-LC). It holds 1 reaction and 1 gene.
The model assigns no subsystems; reactions are grouped by the KEGG pathway of their KEGG reaction, so a group may be only a fragment of its pathway. Arrows are two-way because the pipeline did not curate directions.

reaction | equation | compartment | EC | gene rule | PMID
R07902 | H2O + jasmonoyl-CoA <=> H(+) + CoA + (+)-7-iso-jasmonate | intracellular | 3.1.2.20, 3.2.1.- | MetaCyc_GJU4_566_MONOMER | -